A KEGG organism pathway
Organism: Anaplasma marginale St. Maries (Prokaryotes > Bacteria > Alphaproteobacteria > Anaplasma)
Derived from the reference map by orthology, which does not show that the pathway is active here.

## Reactions
D-Fructose 1,6-bisphosphate => D-Fructose 6-phosphate. D-Fructose 1,6-bisphosphate + H2O <=> D-Fructose 6-phosphate + Orthophosphate (R00762, EC 3.1.3.11). Catalysed by fructose-1,6-bisphosphatase II: glpX (AM964).
D-Fructose 1,6-bisphosphate <=> D-Glyceraldehyde 3-phosphate. D-Fructose 1,6-bisphosphate <=> Glycerone phosphate + D-Glyceraldehyde 3-phosphate (R01068, EC 4.1.2.13). Catalysed by fructose-bisphosphate aldolase, class I: fbaB (AM1194).
D-Glyceraldehyde 3-phosphate <=> Glycerone phosphate (R01015, EC 5.3.1.1). Catalysed by triosephosphate isomerase (TIM): tpiA (AM559).
D-Fructose 1-phosphate <=> Glycerone phosphate + D-Glyceraldehyde (R02568, EC 4.1.2.13). Catalysed by fructose-bisphosphate aldolase, class I: fbaB.
D-Allose 6-phosphate <=> D-Allulose 6-phosphate (R09030, EC 5.3.1.6). Catalysed by ribose 5-phosphate isomerase B: rpiB (AM570).

This pathway is Fructose and mannose metabolism - Anaplasma marginale St. Maries.
KEGG pathway ama00051
Class: Metabolism > Carbohydrate metabolism
